A KEGG organism pathway
Organism: Bordetella sp. J329 (Prokaryotes > Bacteria > Betaproteobacteria > Bordetella)
The steps and any description are KEGG's general ones. This genome's genes are matched to them by orthology.

## Reactions
- trans-3-Chloro-2-propene-1-ol => trans-3-Chloroallyl aldehyde. trans-3-Chloro-2-propene-1-ol + NAD+ <=> trans-3-Chloroallyl aldehyde + NADH + H+ (R05233, EC 1.1.1.1). Catalysed by S-(hydroxymethyl)glutathione dehydrogenase / alcohol dehydrogenase: CBF45_01815; alcohol dehydrogenase, propanol-preferring: CBF45_05425.
- cis-3-Chloro-2-propene-1-ol => cis-3-Chloroallyl aldehyde. cis-3-Chloro-2-propene-1-ol + NAD+ <=> cis-3-Chloroallyl aldehyde + NADH + H+ (R05234, EC 1.1.1.1). Catalysed by S-(hydroxymethyl)glutathione dehydrogenase / alcohol dehydrogenase: CBF45_01815; alcohol dehydrogenase, propanol-preferring: CBF45_05425.

## Compounds on the reference map, across all species
CO2; Acetyl-CoA; Glyoxylate; Formate; Formaldehyde; Acetaldehyde; Glycolate; Oxalate; 3-Oxopropanoate; CO; Ethylene glycol; Acetylene; Dichloromethane; Ethylene; Ethylene oxide; trans-1,3-Dichloropropene; cis-1,3-Dichloropropene; trans-3-Chloro-2-propene-1-ol; cis-3-Chloro-2-propene-1-ol; trans-3-Chloroallyl aldehyde; trans-3-Chloroacrylic acid; cis-3-Chloroacrylic acid; 1,2-Dichloroethane; 2-Chloroethanol; Chloroacetaldehyde; Chloroacetic acid; Tetrachloroethene; Trichloroethene; trans-1,2-Dichloroethene; cis-1,2-Dichloroethene; Vinyl chloride; Trichloroethanol; TCE epoxide; Dichloroacetate; Trichloroacetate; Chloral; cis-3-Chloroallyl aldehyde; 1,1,1-Trichloroethane; 1,1-Dichloroethane; Chloroethane; Chloroethylene oxide; 2-Hydroxyethyl-CoM; 2-Chloro-2-hydroxyethyl-CoM

Name of this pathway: Chloroalkane and chloroalkene degradation - Bordetella sp. J329
KEGG pathway boj00625
Class: Metabolism > Xenobiotics biodegradation and metabolism

## Related pathways
- Pyruvate metabolism; Glyoxylate and dicarboxylate metabolism; Methane metabolism
